filtered-Reactions.tbl (DriesClose/Validation-PaRMMoSaHN): glycerophosphodiester degradation
Organism: an organism or community that the file does not name
12 reactions and 3 genes.

- H2O + Glycerophosphocholine -> H+ + Glycerol-3-phosphate + Choline in the cytosol. sn-Glycero-3-phosphocholine glycerophosphohydrolase (EC 3.1.4.2), encoded by KDHFCO_00410 or KDHFCO_09875.
- Glycerol-3-phosphate + Menaquinone 7 -> Glycerone-phosphate + mql7 in the cytosol. glycerol-3-phosphate dehydrogenase (menaquinone 7) (EC 1.1.5.3), encoded by KDHFCO_05760.
- Glycerol-3-phosphate + Ubiquinone-8 -> Glycerone-phosphate + Ubiquinol-8 in the cytosol. sn-glycerol 3-phosphate:ubiquinone-8 oxidoreductase (EC 1.1.5.3), encoded by KDHFCO_05760.
- Glycerol-3-phosphate + Menaquinone 8 -> Glycerone-phosphate + Menaquinol 8 in the cytosol. glycerol-3-phosphate dehydrogenase (menaquinone-8) (EC 1.1.5.3), encoded by KDHFCO_05760.
- Glycerol-3-phosphate + 2-Demethylmenaquinone 8 -> Glycerone-phosphate + 2-Demethylmenaquinol 8 in the cytosol. anaerobic glycerol-3-phosphate dehydrogenase (EC 1.1.5.3), encoded by KDHFCO_05760.
- Glycerol-3-phosphate + methylmenaquinone 7 -> Glycerone-phosphate + methymenaquinol 7 in the cytosol. glycerol-3-phosphate dehydrogenase (methylmenaquinone 7) (EC 1.1.5.3), encoded by KDHFCO_05760.
- Glycerol-3-phosphate + Q -> Glycerone-phosphate + QH2 in the cytosol. sn-glycerol 3-phosphate:ubiquinone oxidoreductase (EC 1.1.5.3), encoded by KDHFCO_05760.
- Glycerol-3-phosphate + Chinone -> Glycerone-phosphate + Quinol in the cytosol. sn-glycerol 3-phosphate:quinone oxidoreductase (EC 1.1.5.3), encoded by KDHFCO_05760.
- H2O + sn-glycero-3-Phospho-1-inositol -> H+ + Glycerol-3-phosphate + L-Inositol in the cytosol. 1-(sn-glycero-3-phospho)-1D-myo-inositol glycerophosphohydrolase (EC 3.1.4.46), encoded by KDHFCO_00410.
- H2O + Glycerophosphoethanolamine -> H+ + Glycerol-3-phosphate + Aminoethanol in the cytosol. sn-Glycero-3-phosphoethanolamine glycerophosphohydrolase (EC 3.1.4.2), encoded by KDHFCO_00410 or KDHFCO_09875.
- H2O + Glycerophosphoserine -> H+ + L-Serine + Glycerol-3-phosphate in the cytosol. Glycerophosphodiester phosphodiesterase (Glycerophosphoserine) (EC 3.1.4.46), encoded by KDHFCO_00410.
- H2O + Glycerophosphoglycerol -> H+ + Glycerol-3-phosphate + Glycerol in the cytosol. Glycerophosphodiester phosphodiesterase (Glycerophosphoglycerol) (EC 3.1.4.46), encoded by KDHFCO_00410.